One subsystem of 1261067.4 (emmamglass/bacterialvaginosis_interactions), a genome-scale metabolic model of Gardnerella vaginalis JCP8151A: 4 reactions and 6 genes.
The model file names no subsystems; reactions are grouped by the subsystem or pathway that their identifiers have in BiGG, VMH, KEGG or MetaCyc, so a group may be only a fragment of its pathway.
The model names genes by KEGG entries, such as gvh:HMPREF9231_0959. These are probably homologs, not this organism's own genes.

- Glycerol-3-phosphate + H2O -> Glycerol + Phosphate in the cytosol. Sn-Glycerol-3-Phosphate Phosphohydrolase (EC 3.1.3.21), encoded by gvh:HMPREF9231_0959 or gom:D7316_01316.
- Diglucosyl-diacylglycerol + Phosphatidylglycerol <-> Glycerophosphoglycoglycerolipid + 1,2-Diacyl-sn-glycerol in the cytosol. Phosphatidylglycerol:Membrane-Derived-Oligosaccharide-D-Glucose Glycerophosphotransferase (EC 2.7.8.20), encoded by ctet:BN906_02139.
- UDP-glucose + 1,2-Diacyl-sn-glycerol <-> Glcbeta1->3acyl2Gro + UDP in the cytosol. UDPglucose:1,2-diacylglycerol 3-D-glucosyltransferase (EC 2.4.1.157, 2.4.1.336), encoded by gvg:HMPREF0421_20434.
- ATP + 1,2-Diacyl-sn-glycerol <-> ADP + H+ + 1,2-diacyl-sn-glycerol 3-phosphate in the cytosol. ATP:1,2-diacylglycerol 3-phosphotransferase (EC 2.7.1.107), encoded by bdn:BBDE_0462 or apr:Apre_0330.

Genes: gvg:HMPREF0421_20434, gvh:HMPREF9231_0959, gom:D7316_01316, ctet:BN906_02139, bdn:BBDE_0462, apr:Apre_0330

Subsystem: Glycerolipid metabolism